C5-Branched dibasic acid metabolism in Nitrosomonas eutropha (strain C91)
Subsystem of Path2Models BMID000000140974, a genome-scale metabolic model of Nitrosomonas eutropha (strain C91). It holds 5 reactions and 9 genes.
The model assigns no subsystems; reactions are grouped by the KEGG pathway of their KEGG reaction, so a group may be only a fragment of its pathway. Arrows are two-way because the pipeline did not curate directions.

- H2O + citraconate(2-) <=> D-erythro-3-methylmalate(2-) in the intracellular. R03898 (EC 4.2.1.35), encoded by Neut_1144 or Neut_1146.
- NADH(2-) + CO(2) + 2-oxobutanoate <=> D-erythro-3-methylmalate(2-) + NAD(+) in the intracellular. (2R,3S)-3-methylmalate:NAD+ oxidoreductase (EC 1.1.1.85, 1.1.1.n5), encoded by Neut_1147.
- H2O + citraconate(2-) <=> D-citramalate(2-) in the intracellular. (R)-2-Methylmalate hydro-lyase (EC 4.2.1.35), encoded by Neut_1144 or Neut_1146.
- H(+) + 2 pyruvate <=> CO(2) + 2-acetyllactate in the intracellular. pyruvate:pyruvate acetaldehydetransferase (decarboxylating) (EC 2.2.1.6, 4.1.3.18), encoded by Neut_1261 or Neut_1262 or MetaCyc_GHT6_1285_MONOMER or MetaCyc_GHT6_1286_MONOMER.
- CoA + itaconate(2-) + ATP <=> itaconyl-CoA(5-) + ADP + phosphate in the intracellular. Itaconate:CoA ligase (ADP-forming) (EC 6.2.1.5), encoded by Neut_0220 or Neut_0221.

Genes: Neut_1144, Neut_1146, Neut_1147, Neut_1261, Neut_1262, MetaCyc_GHT6_1285_MONOMER, MetaCyc_GHT6_1286_MONOMER, Neut_0220, Neut_0221